Purine catabolism in Clostridium ramosum VPI 0427 DSM 1402
Subsystem of AGORA2 Clostridium ramosum VPI 0427 DSM 1402, a genome-scale metabolic model of Clostridium ramosum VPI 0427 DSM 1402, version 2.01. It holds 7 reactions and 4 genes.

reaction | equation | compartment | EC | gene rule | PMID
5AIZCDC: 5aizc decarboxylase | 5-amino-1-(5-phospho-D-ribosyl)imidazole-4-carboxylate + H+ => 5-amino-1-(5-phospho-D-ribosyl)imidazole + CO2 | cytosol | 4.1.1.21 | 445974.6.peg.1843 | -
PUNP2: Purine-Nucleoside Phosphorylase (Deoxyadenosine) | 2-deoxyadenosine + phosphate <=> 2-Deoxy-D-ribose 1-phosphate + Adenine | cytosol | 2.4.2.1 | 445974.6.peg.1690 or 445974.6.peg.2789 | -
PUNP4: Purine-Nucleoside Phosphorylase (Deoxyguanosine) | Deoxyguanosine + phosphate <=> 2-Deoxy-D-ribose 1-phosphate + Guanine | cytosol | 2.4.2.1, 2.4.2.4 | 445974.6.peg.1690 or 445974.6.peg.2789 | -
PUNP6: Purine-Nucleoside Phosphorylase (Deoxyinosine) | Deoxyinosine + phosphate <=> 2-Deoxy-D-ribose 1-phosphate + Hypoxanthine | cytosol | 2.4.2.1, 2.4.2.4 | 445974.6.peg.1690 or 445974.6.peg.2789 | -
PUNP5: Purine-Nucleoside Phosphorylase (Inosine) | Inosine + phosphate <=> Hypoxanthine + alpha-D-Ribose 1-phosphate | cytosol | 2.4.2.1, 2.4.2.15 | 445974.6.peg.1690 or 445974.6.peg.2789 | -
PUNP3: Purine-Nucleoside Phosphorylase (Guanosine) | Guanosine + phosphate <=> Guanine + alpha-D-Ribose 1-phosphate | cytosol | 2.4.2.1, 2.4.2.15 | 445974.6.peg.1690 or 445974.6.peg.2789 | -
XPPT: xanthine phosphoribosyltransferase | 5-Phospho-alpha-D-ribose 1-diphosphate + Xanthine => Diphosphate + Xanthosine 5-phosphate | cytosol | 2.4.2.22, 2.4.2.8 | 445974.6.2317.peg | -